EMBL GEMs Obesumbacterium proteus DSM 2777: Threonine and Lysine Metabolism
Organism: Obesumbacterium proteus DSM 2777
15 reactions and 18 genes.
The model file names no subsystems; reactions are grouped by the subsystem or pathway that their identifiers have in BiGG, VMH, KEGG or MetaCyc, so a group may be only a fragment of its pathway.

1. Aspartate kinase (ASPK), EC 2.7.2.4
   L-Aspartate + ATP ⇌ 4-Phospho-L-aspartate + ADP  (cytosol)
   Genes: WP_040044401.1 or lysC or WP_061553506.1

2. Aspartate-semialdehyde dehydrogenase (ASAD), EC 1.2.1.11
   L-Aspartate 4-semialdehyde + Nicotinamide adenine dinucleotide phosphate + Phosphate ⇌ 4-Phospho-L-aspartate + H+ + Nicotinamide adenine dinucleotide phosphate - reduced  (cytosol)
   Genes: XK97_RS04370 or WP_061553274.1

3. L-allo-threonine dehydrogenase (ATHRDHr), EC 1.1.1.381
   L-Allo-threonine + Nicotinamide adenine dinucleotide phosphate ⇌ L-2-Amino-3-oxobutanoate + H+ + Nicotinamide adenine dinucleotide phosphate - reduced  (cytosol)
   Genes: WP_061554561.1

4. Homoserine dehydrogenase (NADPH) (HSDy), EC 1.1.1.3
   L-Homoserine + Nicotinamide adenine dinucleotide phosphate ⇌ L-Aspartate 4-semialdehyde + H+ + Nicotinamide adenine dinucleotide phosphate - reduced  (cytosol)
   Genes: WP_040044401.1 or WP_061553506.1

5. Dihydrodipicolinate synthase (DHDPS)
   L-Aspartate 4-semialdehyde + Pyruvate → 2,3-Dihydrodipicolinate + H+ + 2 H2O  (cytosol)
   Genes: WP_025797458.1 or WP_061553379.1

6. Dihydrodipicolinate reductase (NADPH) (DHDPRy), EC 1.3.1.26
   2,3-Dihydrodipicolinate + H+ + Nicotinamide adenine dinucleotide phosphate - reduced → Nicotinamide adenine dinucleotide phosphate + 2,3,4,5-Tetrahydrodipicolinate  (cytosol)
   Genes: WP_061553525.1

7. Tetrahydrodipicolinate succinylase (THDPS), EC 2.3.1.117
   H2O + Succinyl-CoA + 2,3,4,5-Tetrahydrodipicolinate → Coenzyme A + N-Succinyl-2-L-amino-6-oxoheptanedioate  (cytosol)
   Genes: WP_025800229.1

8. Succinyldiaminopimelate transaminase (SDPTA), EC 2.6.1.17
   2-Oxoglutarate + N-Succinyl-LL-2,6-diaminoheptanedioate ⇌ L-Glutamate + N-Succinyl-2-L-amino-6-oxoheptanedioate  (cytosol)
   Genes: WP_061553328.1

9. Homoserine kinase (HSK), EC 2.7.1.39
   ATP + L-Homoserine → ADP + H+ + O-Phospho-L-homoserine  (cytosol)
   Genes: thrB

10. Threonine synthase (THRS), EC 4.2.3.1
   H2O + O-Phospho-L-homoserine → Phosphate + L-Threonine  (cytosol)
   Genes: WP_061553507.1

11. Phospho-L-threonine phosphatase (periplasmic) (PTHRpp), EC 3.1.3
   H2O + L-Threonine O-3-phosphate → Phosphate + L-Threonine  (periplasm)
   Genes: aphA

12. Succinyl-diaminopimelate desuccinylase (SDPDS), EC 3.5.1.18
   H2O + N-Succinyl-LL-2,6-diaminoheptanedioate → LL-2,6-Diaminoheptanedioate + Succinate  (cytosol)
   Genes: WP_061554866.1

13. Diaminopimelate epimerase (DAPE), EC 5.1.1.7
   LL-2,6-Diaminoheptanedioate ⇌ Meso-2,6-Diaminoheptanedioate  (cytosol)
   Genes: dapF

14. Diaminopimelate decarboxylase (DAPDC), EC 4.1.1.20
   Meso-2,6-Diaminoheptanedioate + H+ → CO2 + L-Lysine  (cytosol)
   Genes: WP_061555130.1

15. Lysine decarboxylase (LYSDC), EC 4.1.1.18
   H+ + L-Lysine → 1,5-Diaminopentane + CO2  (cytosol)
   Genes: WP_061553612.1

Genes: XK97_RS04370, WP_061553274.1, WP_040044401.1, lysC, WP_061553506.1, WP_061554561.1, WP_061555130.1, dapF, WP_061553525.1, WP_025797458.1, WP_061553379.1, thrB, WP_061553612.1, aphA, WP_061554866.1, WP_061553328.1, WP_025800229.1, WP_061553507.1